Nucleotides and nucleic acids in Acetivibrio ethanolgignens ACET 33324
Subsystem of EMBL GEMs Acetivibrio ethanolgignens ACET 33324, a genome-scale metabolic model of Acetivibrio ethanolgignens ACET 33324. It holds 5 reactions and 2 genes.
The model file names no subsystems; reactions are grouped by the subsystem or pathway that their identifiers have in BiGG, VMH, KEGG or MetaCyc, so a group may be only a fragment of its pathway.

- H2O + 3'-AMP -> Adenosine + Phosphate in the cytosol. 3  nucleotidase  3  AMP (EC 3.1.3.6), encoded by WP_083504372.1.
- H2O + 3'-UMP -> Phosphate + Uridine in the cytosol. 3  nucleotidase  3  UMP (EC 3.1.3.6), encoded by WP_083504372.1.
- H2O + 3'-cmp -> Cytidine + Phosphate in the cytosol. 3  nucleotidase  3  cMP (EC 3.1.3.6), encoded by WP_083504372.1.
- H2O + 3'-GMP -> Guanosine + Phosphate in the cytosol. 3  nucleotidase  guanosine 3  phosphate (EC 3.1.3.6), encoded by WP_083504372.1.
- ATP + 2-(Formamido)-N1-(5-phospho-D-ribosyl)acetamidine -> ADP + 5-amino-1-(5-phospho-D-ribosyl)imidazole + H+ + Phosphate in the cytosol. Phosphoribosylaminoimidazole synthetase (EC 6.3.3.1), encoded by WP_058351737.1.

Genes: WP_083504372.1, WP_058351737.1